A KEGG organism pathway
Organism: Pseudoalteromonas sp. A25 (Prokaryotes > Bacteria > other Gammaproteobacteria > Pseudoalteromonas)
Genes are placed on KEGG's reference pathway by orthology. The organism may not use every step.

Reaction sequence 1
Step 1: Pyruvate => (S)-2-Acetolactate. (S)-2-Acetolactate + CO2 <=> 2 Pyruvate (R00226, EC 2.2.1.6). Catalysed by acetolactate synthase I/II/III large subunit: ilvG (PA25_30800), ilvB-1 (PA25_32910); acetolactate synthase I/III small subunit: ilvH (PA25_32900); acetolactate synthase II small subunit: PA25_30790.
Step 2: (S)-2-Acetolactate <=> 3-Hydroxy-3-methyl-2-oxobutanoic acid (R05071, EC 1.1.1.86). Catalysed by ketol-acid reductoisomerase: ilvC (PA25_20760).
Step 3: 3-Hydroxy-3-methyl-2-oxobutanoic acid <=> (R)-2,3-Dihydroxy-3-methylbutanoate. (R)-2,3-Dihydroxy-3-methylbutanoate + NADP+ <=> 3-Hydroxy-3-methyl-2-oxobutanoic acid + NADPH + H+ (R04440, EC 1.1.1.86). Catalysed by ketol-acid reductoisomerase: ilvC.
- Alternative to steps 2-3: (S)-2-Acetolactate => (R)-2,3-Dihydroxy-3-methylbutanoate. (R)-2,3-Dihydroxy-3-methylbutanoate + NADP+ <=> (S)-2-Acetolactate + NADPH + H+ (R04439, EC 1.1.1.86). Catalysed by ketol-acid reductoisomerase: ilvC.
Step 4: (R)-2,3-Dihydroxy-3-methylbutanoate => 3-Methyl-2-oxobutanoic acid. (R)-2,3-Dihydroxy-3-methylbutanoate <=> 3-Methyl-2-oxobutanoic acid + H2O (R04441, EC 4.2.1.9). Catalysed by dihydroxy-acid dehydratase: ilvD (PA25_30770).
Step 5: 3-Methyl-2-oxobutanoic acid => L-Valine. L-Valine + 2-Oxoglutarate <=> 3-Methyl-2-oxobutanoic acid + L-Glutamate (R01214, EC 2.6.1.42). Catalysed by branched-chain amino acid aminotransferase: ilvE (PA25_30780).
Step 6: New starting compound: 2-Oxobutanoate => (S)-2-Aceto-2-hydroxybutanoate. Pyruvate + 2-Oxobutanoate <=> (S)-2-Aceto-2-hydroxybutanoate + CO2 (R08648, EC 2.2.1.6). Catalysed by acetolactate synthase I/II/III large subunit: ilvG, ilvB-1; acetolactate synthase I/III small subunit: ilvH; acetolactate synthase II small subunit: PA25_30790.
Step 7: (S)-2-Aceto-2-hydroxybutanoate <=> (R)-3-Hydroxy-3-methyl-2-oxopentanoate (R05069, EC 1.1.1.86). Catalysed by ketol-acid reductoisomerase: ilvC.
Step 8: (R)-3-Hydroxy-3-methyl-2-oxopentanoate <=> (R)-2,3-Dihydroxy-3-methylpentanoate. (R)-2,3-Dihydroxy-3-methylpentanoate + NADP+ <=> (R)-3-Hydroxy-3-methyl-2-oxopentanoate + NADPH + H+ (R05068, EC 1.1.1.86). Catalysed by ketol-acid reductoisomerase: ilvC.
Step 9: (R)-2,3-Dihydroxy-3-methylpentanoate => (S)-3-Methyl-2-oxopentanoic acid. (R)-2,3-Dihydroxy-3-methylpentanoate <=> (S)-3-Methyl-2-oxopentanoic acid + H2O (R05070, EC 4.2.1.9). Catalysed by dihydroxy-acid dehydratase: ilvD.
Step 10: (S)-3-Methyl-2-oxopentanoic acid => L-Isoleucine. L-Isoleucine + 2-Oxoglutarate <=> (S)-3-Methyl-2-oxopentanoic acid + L-Glutamate (R02199, EC 2.6.1.42). Catalysed by branched-chain amino acid aminotransferase: ilvE.

Reaction sequence 2
Step 1: 3-Methyl-2-oxobutanoic acid + Acetyl-CoA => alpha-Isopropylmalate. alpha-Isopropylmalate + CoA <=> Acetyl-CoA + 3-Methyl-2-oxobutanoic acid + H2O (R01213, EC 2.3.3.13). Catalysed by 2-isopropylmalate synthase: leuA (PA25_02090).
Step 2: alpha-Isopropylmalate <=> (2R,3S)-3-Isopropylmalate. alpha-Isopropylmalate <=> 2-Isopropylmaleate + H2O (R03968, EC 4.2.1.33). Catalysed by 3-isopropylmalate/(R)-2-methylmalate dehydratase large subunit: leuC (PA25_02110); 3-isopropylmalate/(R)-2-methylmalate dehydratase small subunit: leuD (PA25_02120). Then: (2R,3S)-3-Isopropylmalate <=> 2-Isopropylmaleate + H2O (R04001, EC 4.2.1.33). Catalysed by 3-isopropylmalate/(R)-2-methylmalate dehydratase large subunit: leuC; 3-isopropylmalate/(R)-2-methylmalate dehydratase small subunit: leuD.
Step 3: (2R,3S)-3-Isopropylmalate => 4-Methyl-2-oxopentanoate. (2R,3S)-3-Isopropylmalate + NAD+ <=> (2S)-2-Isopropyl-3-oxosuccinate + NADH + H+ (R04426, EC 1.1.1.85). Catalysed by 3-isopropylmalate dehydrogenase: leuB (PA25_02100). Then: 4-Methyl-2-oxopentanoate + CO2 <=> (2S)-2-Isopropyl-3-oxosuccinate (R01652). Non-enzymatic.

Reaction sequence 3 (genes listed for only part of it)
Step 1: Pyruvate => (R)-2-Methylmalate. Reaction R07399. No gene is listed for this step.
Step 2: (R)-2-Methylmalate => 2-Methylmaleate. (R)-2-Methylmalate <=> 2-Methylmaleate + H2O (R03896, EC 4.2.1.35). Catalysed by 3-isopropylmalate/(R)-2-methylmalate dehydratase large subunit: leuC; 3-isopropylmalate/(R)-2-methylmalate dehydratase small subunit: leuD.
Step 3: 2-Methylmaleate => D-erythro-3-Methylmalate. 2-Methylmaleate + H2O <=> D-erythro-3-Methylmalate (R03898, EC 4.2.1.35). Catalysed by 3-isopropylmalate/(R)-2-methylmalate dehydratase large subunit: leuC; 3-isopropylmalate/(R)-2-methylmalate dehydratase small subunit: leuD.
Step 4: D-erythro-3-Methylmalate => 2-Oxobutanoate. 2-Oxobutanoate + CO2 + NADH + H+ <=> D-erythro-3-Methylmalate + NAD+ (R00994, EC 1.1.1.85). Catalysed by 3-isopropylmalate dehydrogenase: leuB.

Further reactions
- L-Threonine => 2-Oxobutanoate. L-Threonine <=> 2-Oxobutanoate + Ammonia (R00996, EC 4.3.1.19). Catalysed by threonine dehydratase: ilvA (PA25_30760).
- 3-Methyl-2-oxobutanoic acid <=> L-Valine. L-Valine + Pyruvate <=> 3-Methyl-2-oxobutanoic acid + L-Alanine (R01215, EC 2.6.1.66). Catalysed by alanine-synthesizing transaminase: PA25_13540.
- 3-Methyl-2-oxobutanoic acid => L-Valine. L-Valine + H2O + NAD+ <=> 3-Methyl-2-oxobutanoic acid + Ammonia + NADH + H+ (R01434, EC 1.4.1.9). Catalysed by leucine dehydrogenase: ldh (PA25_20480).
- (S)-3-Methyl-2-oxopentanoic acid => L-Isoleucine. L-Isoleucine + NAD+ + H2O <=> (S)-3-Methyl-2-oxopentanoic acid + Ammonia + NADH + H+ (R02196, EC 1.4.1.9). Catalysed by leucine dehydrogenase: ldh.
- L-Leucine <=> 4-Methyl-2-oxopentanoate. L-Leucine + H2O + NAD+ <=> 4-Methyl-2-oxopentanoate + Ammonia + NADH + H+ (R01088, EC 1.4.1.9). Catalysed by leucine dehydrogenase: ldh.
- L-Leucine <=> 4-Methyl-2-oxopentanoate. L-Leucine + 2-Oxoglutarate <=> 4-Methyl-2-oxopentanoate + L-Glutamate (R01090, EC 2.6.1.42). Catalysed by branched-chain amino acid aminotransferase: ilvE.

Compounds on the reference map, across all species
Pyruvate; Acetyl-CoA; 2-Oxobutanoate; L-Leucine; 3-Methyl-2-oxobutanoic acid; L-Valine; L-Threonine; 4-Methyl-2-oxopentanoate; L-Isoleucine; (S)-3-Methyl-2-oxopentanoic acid; 2-Methylmaleate; alpha-Isopropylmalate; (R)-2-Methylmalate; 2-Isopropylmaleate; 3-Hydroxy-3-methyl-2-oxobutanoic acid; (2S)-2-Isopropyl-3-oxosuccinate; (R)-2,3-Dihydroxy-3-methylbutanoate; (2R,3S)-3-Isopropylmalate; (S)-2-Aceto-2-hydroxybutanoate; (R)-2,3-Dihydroxy-3-methylpentanoate; (S)-2-Acetolactate; D-erythro-3-Methylmalate; (R)-3-Hydroxy-3-methyl-2-oxopentanoate

Name of this pathway: Valine, leucine and isoleucine biosynthesis - Pseudoalteromonas sp. A25
KEGG pathway psaz00290
Class: Metabolism > Amino acid metabolism

Modules complete in this genome
- Valine/isoleucine biosynthesis, pyruvate => valine / 2-oxobutanoate => isoleucine (M00019)
- Isoleucine biosynthesis, threonine => 2-oxobutanoate => isoleucine (M00570)
- Leucine biosynthesis, 2-oxoisovalerate => 2-oxoisocaproate (M00432)

Related pathways
- Glycine, serine and threonine metabolism; Valine, leucine and isoleucine degradation; Pyruvate metabolism
